A KEGG organism pathway
Organism: Methylobacterium sp. NMS14P (Prokaryotes > Bacteria > Alphaproteobacteria > Methylobacterium)
Projected from a reference pathway through KEGG orthologs, so not all of it need apply to this organism.
Only part of this genome's gene assignments is listed here.

## Genes
- secA (LOK46_03930): preprotein translocase subunit SecA [K03070; EC 7.4.2.8]
- secB (LOK46_19650): preprotein translocase subunit SecB [K03071]
- secE (LOK46_20320): preprotein translocase subunit SecE [K03073]
- secF (LOK46_12275): preprotein translocase subunit SecF [K03074]
- secG (LOK46_16755): preprotein translocase subunit SecG [K03075]
- secY (LOK46_11875): preprotein translocase subunit SecY [K03076]
- ffh (LOK46_19160): signal recognition particle subunit SRP54 [K03106; EC 3.6.5.4]
- ftsY (LOK46_27940): fused signal recognition particle receptor [K03110]
- tatB (LOK46_14975): sec-independent protein translocase protein TatB [K03117]
- tatC (LOK46_14970): sec-independent protein translocase protein TatC [K03118]
- yajC (LOK46_12265): preprotein translocase subunit YajC [K03210]
- yidC (LOK46_18595): YidC/Oxa1 family membrane protein insertase [K03217]
- secD (LOK46_12270): SecD/SecF fusion protein [K12257]

Name of this pathway: Bacterial secretion system - Methylobacterium sp. NMS14P
KEGG pathway mens03070
Class: Environmental Information Processing > Membrane transport

Gram-negative bacteria secrete a wide range of proteins whose functions include biogenesis of organelles, such as pilli and flagella, nutrient acquisition, virulence, and efflux of drugs and other toxins. Six distinct secretion systems have been shown to mediate protein export through the inner and outer membranes of Gram-negative bacteria. These pathways are highly conserved throughout the Gram-negative bacterial species. In Gram-positive bacteria, secreted proteins are commonly translocated across the single membrane by the Sec pathway or the two-arginine (Tat) pathway.
